Path2Models BMID000000142600: Ether lipid metabolism
Organism: Bradyrhizobium oligotrophicum S58
2 reactions and 3 genes.
The model assigns no subsystems; reactions are grouped by the KEGG pathway of their KEGG reaction, so a group may be only a fragment of its pathway. Arrows are two-way because the pipeline did not curate directions.

1. Plasmenylethanolamine ethanolamine phosphohydrolase (MNXR17265_i), EC 3.1.4.3
   H(+) + phosphoethanolamine + 1-O-(alk-1-enyl)-2-O-acylglycerol <=> 1-(alk-1-enyl)-2-acyl-sn-glycero-3-phosphoethanolamine + H2O  (intracellular)
   Genes: S58_RS05610 or S58_RS09120 or S58_RS31915

2. R07384 (MNXR17268_i), EC 2.7.8.1
   H(+) + 1-(alk-1-enyl)-2-acyl-sn-glycero-3-phosphoethanolamine + CMP <=> 1-O-(alk-1-enyl)-2-O-acylglycerol + CDP-ethanolamine(1-)  (intracellular)
   Genes: S58_RS05610 or S58_RS09120 or S58_RS31915

Genes: S58_RS05610, S58_RS09120, S58_RS31915